KBase model GCF_000800475.2: Exchange and demand reactions
Organism: Bifidobacterium pseudolongum PV8-2
77 reactions.

Boundary reactions, extracellular space, leaves the system: CO2; Gly-Gln; L-Arginine; Gly-Tyr; Gly-Phe; Riboflavin; Ornithine; Amylotriose; ala-L-asp-L; Gly-Cys; ala-L-glu-L; Gly-Leu; Thiamin; D-Methionine; Salicin; L-Isoleucine; Sorbitol; Dulcose; D-Mannose; Hg2+; gly-glu-L; D-Mannitol; Sucrose; met-L-ala-L; L-Phenylalanine; Maltose; XAN; gly-asn-L; HYXN; L-methionine R-oxide; L-Tyrosine; Ala-His; L-Tryptophan; Ursin; Gly-Met; L-Leucine; Cys-Gly; Maltohexaose; ala-L-Thr-L; BIOT; L-Valine; Ala-Gln; Cd2+; LACT; L-alanylglycine; Ala-Leu; Glycerol; L-Methionine S-oxide; gly-pro-L; GLUM; gly-asp-L; L-Arabinose; Pb; N-Acetyl-D-glucosamine; TRHL; L-Methionine; D-Fructose.

Boundary reactions, extracellular space, both ways: Fe2+; Co2+; Zn2+; Mg; Mn2+; Cl-; fe3; D-Glucose; NH3; Na+; Phosphate; Ca2+; K+; O2; H+; H2O; Cu2+; Sulfate.

Boundary reactions, cytosol, leaves the system: glycogen(n-1); Biomass.